Alanine, aspartate and glutamate metabolism - Bacillus cereus NC7401
KEGG pathway bnc00250
Organism: Bacillus cereus NC7401 (Prokaryotes > Bacteria > Bacilli > Bacillus)
The steps and any description are KEGG's general ones. This genome's genes are matched to them by orthology.
Class: Metabolism > Amino acid metabolism

GABA (gamma-Aminobutyrate) shunt (module M00027, partly present)
(1) L-Glutamate => 4-Aminobutanoate. Reaction R00261. No gene is listed for this step.
(2) 4-Aminobutanoate <=> Succinate semialdehyde. 4-Aminobutanoate + 2-Oxoglutarate <=> Succinate semialdehyde + L-Glutamate (R01648, EC 2.6.1.19). Catalysed by 4-aminobutyrate aminotransferase / (S)-3-amino-2-methylpropionate transaminase / 5-aminovalerate transaminase: BCN_0322.
(3) Succinate semialdehyde => Succinate. Succinate semialdehyde + NAD+ + H2O <=> Succinate + NADH + H+ (R00713, EC 1.2.1.16). Catalysed by succinate-semialdehyde dehydrogenase / glutarate-semialdehyde dehydrogenase: BCN_0324. Alternatively: Succinate semialdehyde + NADP+ + H2O <=> Succinate + NADPH + H+ (R00714, EC 1.2.1.16, 1.2.1.79). Catalysed by succinate-semialdehyde dehydrogenase / glutarate-semialdehyde dehydrogenase: BCN_0324.

Further reactions
- L-Glutamate <=> Ammonia + 2-Oxoglutarate. L-Glutamate + NAD+ + H2O <=> 2-Oxoglutarate + Ammonia + NADH + H+ (R00243, EC 1.4.1.2). Catalysed by glutamate dehydrogenase: BCN_1469.
- L-Glutamate <=> Ammonia + 2-Oxoglutarate. L-Glutamate + NADP+ + H2O <=> 2-Oxoglutarate + Ammonia + NADPH + H+ (R00248, EC 1.4.1.13). Catalysed by glutamate synthase (NADPH) large chain: BCN_0507.
- L-Glutamine + 2-Oxoglutarate => L-Glutamate. 2 L-Glutamate + NADP+ <=> L-Glutamine + 2-Oxoglutarate + NADPH + H+ (R00114, EC 1.4.1.13). Catalysed by glutamate synthase (NADPH) large chain: BCN_0507.
- L-Glutamate => L-Glutamine. ATP + L-Glutamate + Ammonia <=> ADP + Orthophosphate + L-Glutamine (R00253, EC 6.3.1.2). Catalysed by glutamine synthetase: BCN_3536.
- L-Glutamine => Ammonia + L-Glutamate. L-Glutamine + H2O <=> L-Glutamate + Ammonia (R00256, EC 3.5.1.2, 6.3.5.5). Catalysed by glutaminase: BCN_2975, BCN_0476; carbamoyl-phosphate synthase large subunit: BCN_3717; carbamoyl-phosphate synthase small subunit: BCN_3718; phosphoribosylformylglycinamidine synthase subunit PurQ / glutaminase: BCN_0289.
- L-Glutamine => Carbamoyl phosphate. 2 ATP + L-Glutamine + HCO3- + H2O <=> 2 ADP + Orthophosphate + L-Glutamate + Carbamoyl phosphate (R00575, EC 6.3.5.5). Catalysed by carbamoyl-phosphate synthase large subunit: BCN_3717; carbamoyl-phosphate synthase small subunit: BCN_3718.
- 2-Oxoglutaramate => 2-Oxoglutarate. 2-Oxoglutaramate + H2O <=> 2-Oxoglutarate + Ammonia (R00269, EC 3.5.1.3). Catalysed by omega-amidase: BCN_3946.
- L-Glutamine => D-Glucosamine 6-phosphate. L-Glutamine + D-Fructose 6-phosphate <=> L-Glutamate + D-Glucosamine 6-phosphate (R00768, EC 2.6.1.16). Catalysed by glutamine---fructose-6-phosphate transaminase (isomerizing): BCN_0158.
- L-Glutamine => 5-Phosphoribosylamine. 5-Phosphoribosylamine + Diphosphate + L-Glutamate <=> L-Glutamine + 5-Phospho-alpha-D-ribose 1-diphosphate + H2O (R01072, EC 2.4.2.14). Catalysed by amidophosphoribosyltransferase: BCN_0291.
- (S)-1-Pyrroline-5-carboxylate <=> L-Glutamate. (S)-1-Pyrroline-5-carboxylate + NAD+ + 2 H2O <=> L-Glutamate + NADH + H+ (R00707, EC 1.2.1.88). Catalysed by 1-pyrroline-5-carboxylate dehydrogenase: BCN_0305.
- (S)-1-Pyrroline-5-carboxylate <=> L-Glutamate. (S)-1-Pyrroline-5-carboxylate + NADP+ + 2 H2O <=> L-Glutamate + NADPH + H+ (R00708, EC 1.2.1.88). Catalysed by 1-pyrroline-5-carboxylate dehydrogenase: BCN_0305.
- Pyruvate => L-Alanine. L-Alanine + NAD+ + H2O <=> Pyruvate + Ammonia + NADH + H+ (R00396, EC 1.4.1.1). Catalysed by alanine dehydrogenase: BCN_0567, BCN_4526.
- 2-Oxosuccinamate => Oxaloacetate. 2-Oxosuccinamate + H2O <=> Oxaloacetate + Ammonia (R00348, EC 3.5.1.3). Catalysed by omega-amidase: BCN_3946.
- L-Aspartate <=> Oxaloacetate. L-Aspartate + 2-Oxoglutarate <=> Oxaloacetate + L-Glutamate (R00355, EC 2.6.1.1). Catalysed by aspartate aminotransferase: BCN_1529.
- L-Aspartate => Oxaloacetate. L-Aspartate + H2O + Oxygen <=> Oxaloacetate + Ammonia + Hydrogen peroxide (R00357, EC 1.4.3.16). Catalysed by L-aspartate oxidase: BCN_4339.
- L-Aspartate => L-Asparagine. ATP + L-Aspartate + Ammonia <=> AMP + Diphosphate + L-Asparagine (R00483, EC 6.3.1.1). Catalysed by aspartate--ammonia ligase: BCN_1739.
- L-Asparagine => L-Aspartate. L-Asparagine + H2O <=> L-Aspartate + Ammonia (R00485, EC 3.5.1.1). Catalysed by L-asparaginase: BCN_2963, BCN_1474.
- L-Aspartate => Fumarate. L-Aspartate <=> Fumarate + Ammonia (R00490, EC 4.3.1.1). Catalysed by aspartate ammonia-lyase: BCN_2961, BCN_0583, BCN_1733.
- L-Aspartate <=> D-Aspartate (R00491, EC 5.1.1.13). Catalysed by aspartate racemase: BCN_2520.
- L-Aspartate <=> L-Asparagine. ATP + L-Aspartate + L-Glutamine + H2O <=> AMP + Diphosphate + L-Asparagine + L-Glutamate (R00578, EC 6.3.5.4). Catalysed by asparagine synthase (glutamine-hydrolysing): BCN_1695, BCN_2178, BCN_1129.
- L-Aspartate => N6-(1,2-Dicarboxyethyl)-AMP. GTP + IMP + L-Aspartate <=> GDP + Orthophosphate + N6-(1,2-Dicarboxyethyl)-AMP (R01135, EC 6.3.4.4). Catalysed by adenylosuccinate synthase: BCN_5394.
- N6-(1,2-Dicarboxyethyl)-AMP => Fumarate. N6-(1,2-Dicarboxyethyl)-AMP <=> Fumarate + AMP (R01083, EC 4.3.2.2). Catalysed by adenylosuccinate lyase: BCN_0286.
- L-Aspartate => N-Carbamoyl-L-aspartate. Carbamoyl phosphate + L-Aspartate <=> Orthophosphate + N-Carbamoyl-L-aspartate (R01397, EC 2.1.3.2). Catalysed by aspartate carbamoyltransferase catalytic subunit: BCN_3720.
- L-Aspartate => N-(L-Arginino)succinate. ATP + L-Citrulline + L-Aspartate <=> AMP + Diphosphate + N-(L-Arginino)succinate (R01954, EC 6.3.4.5). Catalysed by argininosuccinate synthase: BCN_4537.
- N-(L-Arginino)succinate => Fumarate. N-(L-Arginino)succinate <=> Fumarate + L-Arginine (R01086, EC 4.3.2.1). Catalysed by argininosuccinate lyase: BCN_3352, BCN_4536.
